One subsystem of S49_minglc_871_04-11-2021 (andreas-wagner-uzh/community-assembly-2022), a genome-scale metabolic model of an organism or community that the file does not name: 7 reactions.
The model file names no subsystems; reactions are grouped by the subsystem or pathway that their identifiers have in BiGG, VMH, KEGG or MetaCyc, so a group may be only a fragment of its pathway.

1. myo-Inositol:oxygen oxidoreductase
   O2 + inost → H2O + glcur  (cytosol)

2. L-Gulono-1,4-lactone lactonohydrolase
   H2O + L-Gulonolactone ⇌ Gulonate  (cytosol)

3. L-Gulono-1,4-lactone:NADP+ 1-oxidoreductase
   NADP + L-Gulonolactone ⇌ NADPH + H+ + Glucurone  (cytosol)

4. D-Glucuronolactone:NAD+ oxidoreductase
   2 H2O + NAD + Glucurone ⇌ NADH + H+ + glcr  (cytosol)

5. 5-Dehydro-4-deoxy-D-glucarate hydro-lyase (decarboxylating)
   5dh4dglc ⇌ H2O + CO2 + 2,5-Dioxopentanoate  (cytosol)

6. rxn02346
   Pyruvate + 2h3oppan ⇌ 2-Dehydro-3-deoxy-D-glucarate  (cytosol)

7. L-Galactono-1,4-lactone:oxygen 3-oxidoreductase
   O2 + L-Galactono-1,4-lactone → H2O2 + L-Ascorbate  (cytosol)

Subsystem: Ascorbate and aldarate metabolism